SRR9220399.asm1 (Gibbons-Lab/2021_microbiome_course_data): Transport, Outer Membrane Porin (part 2 of 2)
Organism: an organism or community that the file does not name
285 reactions and 13 genes.
The model file names no subsystems; reactions are grouped by the subsystem or pathway that their identifiers have in BiGG, VMH, KEGG or MetaCyc, so a group may be only a fragment of its pathway.

- Glycine betaine [extracellular space] ⇌ Glycine betaine [periplasm]. Glycine betaine transport via diffusion (extracellular to periplasm), encoded by k141_174_116 or k141_184_7 or k141_275_166 or k141_42_112 or k141_48_17.
- Glycerol 2-phosphate [extracellular space] ⇌ Glycerol 2-phosphate [periplasm]. Glycerol-2-phosphate transport via diffusion (extracellular to periplasm), encoded by k141_174_116 or k141_184_7 or k141_275_166 or k141_42_112 or k141_48_17.
- Glycerol 3-phosphate [extracellular space] ⇌ Glycerol 3-phosphate [periplasm]. Glycerol-3-phosphate transport via diffusion (extracellular to periplasm), encoded by k141_174_116 or k141_184_7 or k141_275_166 or k141_42_112 or k141_48_17.
- (R)-Glycerate [extracellular space] ⇌ (R)-Glycerate [periplasm]. D-glycerate transport via diffusion (extracellular to periplasm), encoded by k141_174_116 or k141_184_7 or k141_275_166 or k141_42_112 or k141_48_17.
- Glycolate [extracellular space] ⇌ Glycolate [periplasm]. Glycolate transport via diffusion (extracellular to periplasm), encoded by k141_174_116 or k141_184_7 or k141_275_166 or k141_42_112 or k141_48_17.
- Glycerol [extracellular space] ⇌ Glycerol [periplasm]. Glycerol transport via diffusion (extracellular to periplasm), encoded by k141_174_116 or k141_184_7 or k141_275_166 or k141_42_112 or k141_48_17.
- Glycine [extracellular space] ⇌ Glycine [periplasm]. Glycine transport via diffusion (extracellular to periplasm), encoded by k141_174_116 or k141_184_7 or k141_275_166 or k141_42_112 or k141_48_17.
- GMP [extracellular space] ⇌ GMP [periplasm]. GMP transport via diffusion (extracellular to periplasm), encoded by k141_174_116 or k141_184_7 or k141_275_166 or k141_42_112 or k141_48_17.
- Guanosine [extracellular space] ⇌ Guanosine [periplasm]. Guanosine transport via diffusion (extracellular to periplasm), encoded by k141_174_116 or k141_184_7 or k141_275_166 or k141_42_112 or k141_48_17.
- Reduced glutathione [extracellular space] ⇌ Reduced glutathione [periplasm]. Glutathione transport via diffusion (extracellular to periplasm), encoded by k141_174_116 or k141_184_7 or k141_275_166 or k141_42_112 or k141_48_17.
- GTP [extracellular space] ⇌ GTP [periplasm]. GTP transport via diffusion (extracellular to periplasm), encoded by k141_174_116 or k141_184_7 or k141_275_166 or k141_42_112 or k141_48_17.
- Hydrogen peroxide [extracellular space] ⇌ Hydrogen peroxide [periplasm]. Hydrogen peroxide transport via diffusion (external), encoded by k141_174_116 or k141_184_7 or k141_275_166 or k141_42_112 or k141_48_17 (can also be spontaneous).
- H2O [extracellular space] ⇌ H2O [periplasm]. H2O transport via diffusion (extracellular to periplasm), encoded by k141_121_96 or k141_174_116 or k141_184_7 or k141_229_28 or k141_275_166 or k141_42_112 or k141_42_140 or k141_48_17 (can also be spontaneous).
- Hydrogen sulfide [extracellular space] ⇌ Hydrogen sulfide [periplasm]. H2s transport via diffusion (extracellular to periplasm), encoded by k141_174_116 or k141_184_7 or k141_275_166 or k141_42_112 or k141_48_17.
- Hydrogen [extracellular space] ⇌ Hydrogen [periplasm]. Hydrogen transport via diffusion (extracellular to periplasm), encoded by k141_174_116 or k141_184_7 or k141_275_166 or k141_42_112 or k141_48_17 or (k141_186_93 and k141_42_155).
- 3-hydroxycinnamic acid [extracellular space] ⇌ 3-hydroxycinnamic acid [periplasm]. 3-hydroxycinnamic acid transport via diffusion (extracellular to periplasm), encoded by k141_174_116 or k141_184_7 or k141_275_166 or k141_42_112 or k141_48_17.
- Mercury charged 2 [extracellular space] ⇌ Mercury charged 2 [periplasm]. Mercury (Hg+2) transport via diffusion (extracellular to periplasm), encoded by k141_174_116 or k141_184_7 or k141_275_166 or k141_42_112 or k141_48_17.
- L-Histidine [extracellular space] ⇌ L-Histidine [periplasm]. L-histidine transport via diffusion (extracellular to periplasm), encoded by k141_174_116 or k141_184_7 or k141_275_166 or k141_42_112 or k141_48_17.
- L-Homoserine [extracellular space] ⇌ L-Homoserine [periplasm]. L-homoserine transport via diffusion (extracellular to periplasm), encoded by k141_174_116 or k141_184_7 or k141_275_166 or k141_42_112 or k141_48_17.
- 3-(3-hydroxy-phenyl)propionate [extracellular space] ⇌ 3-(3-hydroxy-phenyl)propionate [periplasm]. 3-(3-hydroxyphenyl)propionate transport via diffusion (extracellular to periplasm), encoded by k141_174_116 or k141_184_7 or k141_275_166 or k141_42_112 or k141_48_17.
- Hexanoate (n-C6:0) [extracellular space] ⇌ Hexanoate (n-C6:0) [periplasm]. Hexanoate transport via diffusion (extracellular to periplasm), encoded by k141_174_116 or k141_184_7 or k141_275_166 or k141_42_112 or k141_48_17.
- Hypoxanthine [extracellular space] ⇌ Hypoxanthine [periplasm]. Hypoxanthine transport via diffusion (extracellular to periplasm), encoded by k141_174_116 or k141_184_7 or k141_275_166 or k141_42_112 or k141_48_17.
- H+ [extracellular space] ⇌ H+ [periplasm]. Proton transport via diffusion (extracellular to periplasm), encoded by k141_174_116 or k141_184_7 or k141_275_166 or k141_42_112 or k141_48_17.
- Isocitrate [extracellular space] ⇌ Isocitrate [periplasm]. Citrate transport via diffusion extracellular to periplasm, encoded by k141_174_116 or k141_184_7 or k141_42_112 or k141_48_17.
- L-Idonate [extracellular space] ⇌ L-Idonate [periplasm]. L-idonate transport via diffusion (extracellular to periplasm), encoded by k141_174_116 or k141_184_7 or k141_275_166 or k141_42_112 or k141_48_17.
- L-Isoleucine [extracellular space] ⇌ L-Isoleucine [periplasm]. L-isoleucine transport via diffusion (extracellular to periplasm), encoded by k141_174_116 or k141_184_7 or k141_275_166 or k141_42_112 or k141_48_17.
- IMP [extracellular space] ⇌ IMP [periplasm]. IMP transport via diffusion (extracellular to periplasm), encoded by k141_174_116 or k141_184_7 or k141_275_166 or k141_42_112 or k141_48_17.
- Indole [extracellular space] ⇌ Indole [periplasm]. Indole transport via diffusion (extracellular to periplasm), encoded by k141_174_116 or k141_184_7 or k141_275_166 or k141_42_112 or k141_48_17.
- Myo-Inositol [extracellular space] ⇌ Myo-Inositol [periplasm]. Inositol transport via diffusion (extracellular to periplasm), encoded by k141_174_116 or k141_184_7 or k141_275_166 or k141_42_112 or k141_48_17.
- Isethionic acid [extracellular space] ⇌ Isethionic acid [periplasm]. Isethionate transport via diffusion (extracellular to periplasm), encoded by k141_174_116 or k141_184_7 or k141_275_166 or k141_42_112 or k141_48_17.
- Potassium [extracellular space] ⇌ Potassium [periplasm]. Potassium transport via diffusion (extracellular to periplasm), encoded by k141_174_116 or k141_184_7 or k141_275_166 or k141_42_112 or k141_48_17.
- L-alanine-D-glutamate [extracellular space] ⇌ L-alanine-D-glutamate [periplasm]. L-alanyl-D-glutamate transport via diffusion (extracellular to periplasm), encoded by k141_174_116 or k141_184_7 or k141_42_112 or k141_48_17.
- L-alanine-L-glutamate [extracellular space] ⇌ L-alanine-L-glutamate [periplasm]. L-alanyl-L-glutamate transport via diffusion (extracellular to periplasm), encoded by k141_174_116 or k141_184_7 or k141_42_112 or k141_48_17.
- Lactose [extracellular space] ⇌ Lactose [periplasm]. Lactose transport via diffusion (extracellular to periplasm), encoded by k141_174_116 or k141_184_7 or k141_275_166 or k141_42_112 or k141_48_17.
- L-Leucine [extracellular space] ⇌ L-Leucine [periplasm]. L-leucine transport via diffusion (extracellular to periplasm), encoded by k141_174_116 or k141_184_7 or k141_275_166 or k141_42_112 or k141_48_17.
- Lipoate [extracellular space] ⇌ Lipoate [periplasm]. Lipoate transport via diffusion (extracellular to periplasm), encoded by k141_174_116 or k141_184_7 or k141_42_112 or k141_48_17.
- L-Lysine [extracellular space] ⇌ L-Lysine [periplasm]. L-lysine transport via diffusion (extracellular to periplasm), encoded by k141_174_116 or k141_184_7 or k141_275_166 or k141_42_112 or k141_48_17.
- L-Lyxose [extracellular space] ⇌ L-Lyxose [periplasm]. L-Lyxose transport via diffusion (extracellular to periplasm), encoded by k141_174_116 or k141_184_7 or k141_275_166 or k141_42_112 or k141_48_17.
- L-Lactate [extracellular space] ⇌ L-Lactate [periplasm]. L-lactate transport via diffusion (extracellular to periplasm), encoded by k141_174_116 or k141_184_7 or k141_275_166 or k141_42_112 or k141_48_17.
- D-Malate [extracellular space] ⇌ D-Malate [periplasm]. D-Malate transport via diffusion (extracellular to periplasm), encoded by k141_174_116 or k141_184_7 or k141_275_166 or k141_42_112 or k141_48_17.
- L-Malate [extracellular space] ⇌ L-Malate [periplasm]. Malate transport via diffusion (extracellular to periplasm), encoded by k141_174_116 or k141_184_7 or k141_275_166 or k141_42_112 or k141_48_17.
- D-Mannose 6-phosphate [extracellular space] ⇌ D-Mannose 6-phosphate [periplasm]. Mannose 6-phosphate transport via diffusion (extracellular to periplasm), encoded by k141_174_116 or k141_184_7 or k141_275_166 or k141_42_112 or k141_48_17.
- 2(alpha-D-Mannosyl)-D-glycerate [extracellular space] ⇌ 2(alpha-D-Mannosyl)-D-glycerate [periplasm]. 2-O-alpha-mannosyl-D-glycerate transport via diffusion (extracellular to periplasm), encoded by k141_174_116 or k141_184_7 or k141_275_166 or k141_42_112 or k141_48_17.
- D-Mannose [extracellular space] ⇌ D-Mannose [periplasm]. D-mannose transport via diffusion (extracellular to periplasm), encoded by k141_174_116 or k141_184_7 or k141_275_166 or k141_42_112 or k141_48_17.
- Melibiose [extracellular space] ⇌ Melibiose [periplasm]. Melibiose transport via diffusion (extracellular to periplasm), encoded by k141_174_116 or k141_184_7 or k141_275_166 or k141_42_112 or k141_48_17.
- Methanol [extracellular space] ⇌ Methanol [periplasm]. Methanol transport via diffusion (extracellular to periplasm), encoded by k141_174_116 or k141_184_7 or k141_42_112 or k141_48_17 (can also be spontaneous).
- D-Methionine [extracellular space] ⇌ D-Methionine [periplasm]. D-methionine transport via diffusion (extracellular to periplasm), encoded by k141_174_116 or k141_184_7 or k141_275_166 or k141_42_112 or k141_48_17.
- L-Methionine Sulfoxide [extracellular space] ⇌ L-Methionine Sulfoxide [periplasm]. L-methionine S-oxide diffusion (extracellular), encoded by k141_174_116 or k141_184_7 or k141_275_166 or k141_42_112 or k141_48_17.
- L-methionine-R-sulfoxide [extracellular space] ⇌ L-methionine-R-sulfoxide [periplasm]. L-methionine R-oxide diffusion (extracellular), encoded by k141_174_116 or k141_184_7 or k141_275_166 or k141_42_112 or k141_48_17.
- L-Methionine [extracellular space] ⇌ L-Methionine [periplasm]. L-methionine transport via diffusion (extracellular to periplasm), encoded by k141_174_116 or k141_184_7 or k141_275_166 or k141_42_112 or k141_48_17.
- Magnesium [extracellular space] ⇌ Magnesium [periplasm]. Magnesium (Mg+2) transport via diffusion (extracellular to periplasm), encoded by k141_174_116 or k141_184_7 or k141_275_166 or k141_42_112 or k141_48_17.
- S-Methyl-L-methionine [extracellular space] ⇌ S-Methyl-L-methionine [periplasm]. S-methyl-L-methionine transport via diffusion (extracellular to periplasm), encoded by k141_174_116 or k141_184_7 or k141_275_166 or k141_42_112 or k141_48_17.
- D-Mannitol [extracellular space] ⇌ D-Mannitol [periplasm]. Mannitol transport via diffusion (extracellular to periplasm), encoded by k141_174_116 or k141_184_7 or k141_275_166 or k141_42_112 or k141_48_17.
- Manganese [extracellular space] ⇌ Manganese [periplasm]. Manganese (Mn+2) transport via diffusion (extracellular to periplasm), encoded by k141_174_116 or k141_184_7 or k141_275_166 or k141_42_112 or k141_48_17.
- Molybdate [extracellular space] ⇌ Molybdate [periplasm]. Molybdate transport via diffusion (extracellular to periplasm), encoded by k141_174_116 or k141_184_7 or k141_275_166 or k141_42_112 or k141_48_17.
- Methanesulfonate [extracellular space] ⇌ Methanesulfonate [periplasm]. Methanesulfonate transport via diffusion (extracellular to periplasm), encoded by k141_174_116 or k141_184_7 or k141_275_166 or k141_42_112 or k141_48_17.
- Nitrous oxide [extracellular space] ⇌ Nitrous oxide [periplasm]. Nitrious oxide transport via diffusion (extracellular to periplasm), encoded by k141_174_116 or k141_184_7 or k141_275_166 or k141_42_112 or k141_48_17.
- Nicotinate [extracellular space] ⇌ Nicotinate [periplasm]. Nicotinic acid transport via diffusion (extracellular to periplasm), encoded by k141_174_116 or k141_184_7 or k141_275_166 or k141_42_112 or k141_48_17.
- Sodium [extracellular space] ⇌ Sodium [periplasm]. Sodium transport via diffusion (extracellular to periplasm), encoded by k141_174_116 or k141_184_7 or k141_275_166 or k141_42_112 or k141_48_17.
- Ammonium [extracellular space] ⇌ Ammonium [periplasm]. Ammonia transport via diffusion (extracellular to periplasm), encoded by k141_174_116 or k141_184_7 or k141_275_166 or k141_42_112 or k141_48_17 (can also be spontaneous).
- Nickel [extracellular space] ⇌ Nickel [periplasm]. Nickel transport via diffusion (extracellular to periplasm), encoded by k141_174_116 or k141_184_7 or k141_275_166 or k141_42_112 or k141_48_17.
- NMN [extracellular space] ⇌ NMN [periplasm]. NMN transport via diffusion (extracellular to periplasm), encoded by k141_174_116 or k141_184_7 or k141_275_166 or k141_42_112 or k141_48_17.
- Nitrite [extracellular space] ⇌ Nitrite [periplasm]. Nitrite transport via diffusion (extracellular to periplasm), encoded by k141_174_116 or k141_184_7 or k141_275_166 or k141_42_112 or k141_48_17.
- Nitrate [extracellular space] ⇌ Nitrate [periplasm]. Nitrate transport via diffusion (extracellular to periplasm), encoded by k141_174_116 or k141_184_7 or k141_275_166 or k141_42_112 or k141_48_17.
- Nitric oxide [extracellular space] ⇌ Nitric oxide [periplasm]. Nitric oxide transport via diffusion (extracellular to periplasm), encoded by k141_174_116 or k141_184_7 or k141_275_166 or k141_42_112 or k141_48_17.
- Superoxide anion [extracellular space] ⇌ Superoxide anion [periplasm]. Superoxide anion transport via diffusion (extracellular to periplasm), encoded by k141_174_116 or k141_184_7 or k141_275_166 or k141_42_112 or k141_48_17.
- O2 [extracellular space] ⇌ O2 [periplasm]. Oxygen transport via diffusion (extracellular to periplasm), encoded by k141_174_116 or k141_184_7 or k141_275_166 or k141_42_112 or k141_48_17 (can also be spontaneous).
- Oxaloacetate [extracellular space] ⇌ Oxaloacetate [periplasm]. Oxaloacetate transport via diffusion extracellular to periplasm (EC 5.3.2.2), encoded by k141_174_116 or k141_184_7 or k141_42_112 or k141_48_17.
- Octanoate (n-C8:0) [extracellular space] ⇌ Octanoate (n-C8:0) [periplasm]. Octanoate transport via diffusion (extracellular to periplasm), encoded by k141_174_116 or k141_184_7 or k141_275_166 or k141_42_112 or k141_48_17.
- Ornithine [extracellular space] ⇌ Ornithine [periplasm]. Ornithine transport via diffusion (extracellular to periplasm), encoded by k141_174_116 or k141_184_7 or k141_275_166 or k141_42_112 or k141_48_17.
- Orotate [extracellular space] ⇌ Orotate [periplasm]. Orotate transport via diffusion (extracellular to periplasm), encoded by k141_174_116 or k141_184_7 or k141_275_166 or k141_42_112 or k141_48_17.
- Phenylacetaldehyde [extracellular space] ⇌ Phenylacetaldehyde [periplasm]. Phenethylacetaldehyde transport via diffusion (extracellular to periplasm), encoded by k141_174_116 or k141_184_7 or k141_275_166 or k141_42_112 or k141_48_17.
- Phenethylamine [extracellular space] ⇌ Phenethylamine [periplasm]. Phenethylamine transport via diffusion (extracellular to periplasm), encoded by k141_174_116 or k141_184_7 or k141_275_166 or k141_42_112 or k141_48_17.
- Phosphoenolpyruvate [extracellular space] ⇌ Phosphoenolpyruvate [periplasm]. Phosphoenolpyruvate transport via diffusion extracellular to periplasm, encoded by k141_174_116 or k141_184_7 or k141_42_112 or k141_48_17.
- L-Phenylalanine [extracellular space] ⇌ L-Phenylalanine [periplasm]. L-phenylalanine transport via diffusion (extracellular to periplasm), encoded by k141_174_116 or k141_184_7 or k141_275_166 or k141_42_112 or k141_48_17.
- Phosphate [extracellular space] ⇌ Phosphate [periplasm]. Phosphate transport via diffusion (extracellular to periplasm), encoded by k141_174_116 or k141_184_7 or k141_275_166 or k141_42_112 or k141_48_17.
- (R)-Pantothenate [extracellular space] ⇌ (R)-Pantothenate [periplasm]. Pantothenate transport via diffusion (extracellular to periplasm), encoded by k141_174_116 or k141_184_7 or k141_275_166 or k141_42_112 or k141_48_17.
- Propanal [extracellular space] ⇌ Propanal [periplasm]. Propanal transport via diffusion (extracellular to periplasm), encoded by k141_174_116 or k141_184_7 or k141_275_166 or k141_42_112 or k141_48_17.
- Propionate (n-C3:0) [extracellular space] ⇌ Propionate (n-C3:0) [periplasm]. Propionate transport via diffusion, encoded by k141_174_116 or k141_184_7 or k141_275_166 or k141_42_112 or k141_48_17.
- Phenylpropanoate [extracellular space] ⇌ Phenylpropanoate [periplasm]. 3-phenylpropionate transport via diffusion (extracellular to periplasm), encoded by k141_174_116 or k141_184_7 or k141_275_166 or k141_42_112 or k141_48_17.
- Phosphonate [extracellular space] ⇌ Phosphonate [periplasm]. Phosphonate transport via diffusion (extracellular to periplasm), encoded by k141_174_116 or k141_184_7 or k141_275_166 or k141_42_112 or k141_48_17.
- L-Prolinylglycine [extracellular space] ⇌ L-Prolinylglycine [periplasm]. L-Prolinylglycine transport via diffusion (extracellular to periplasm), encoded by k141_174_116 or k141_184_7 or k141_275_166 or k141_42_112 or k141_48_17.
- L-Proline [extracellular space] ⇌ L-Proline [periplasm]. L-proline transport via diffusion (extracellular to periplasm), encoded by k141_174_116 or k141_184_7 or k141_275_166 or k141_42_112 or k141_48_17.
- Psicoselysine [extracellular space] ⇌ Psicoselysine [periplasm]. Psicoselysine transporter via diffusion (extracellular), encoded by k141_174_116 or k141_184_7 or k141_275_166 or k141_42_112 or k141_48_17.
- O-Phospho-L-serine [extracellular space] ⇌ O-Phospho-L-serine [periplasm]. Phospho-L-serine transport via diffusion (extracellular to periplasm), encoded by k141_174_116 or k141_184_7 or k141_275_166 or k141_42_112 or k141_48_17.
- Pseudouridine [extracellular space] ⇌ Pseudouridine [periplasm]. Pseudouridine transport via diffusion (extracellular to periplasm), encoded by k141_174_116 or k141_184_7 or k141_42_112 or k141_48_17.
- Putrescine [extracellular space] ⇌ Putrescine [periplasm]. Putrescine transport via diffusion (extracellular to periplasm), encoded by k141_174_116 or k141_184_7 or k141_275_166 or k141_42_112 or k141_48_17.
- Pyridoxamine [extracellular space] ⇌ Pyridoxamine [periplasm]. Pyridoxamine transport via diffusion (extracellular), encoded by k141_174_116 or k141_184_7 or k141_42_112 or k141_48_17.
- Pyridoxine [extracellular space] ⇌ Pyridoxine [periplasm]. Pyridoxine transport via diffusion (extracellular), encoded by k141_174_116 or k141_184_7 or k141_42_112 or k141_48_17.
- Pyridoxal [extracellular space] ⇌ Pyridoxal [periplasm]. Pyridoxal transport via diffusion (extracellular), encoded by k141_174_116 or k141_184_7 or k141_42_112 or k141_48_17.
- Pyruvate [extracellular space] ⇌ Pyruvate [periplasm]. Pyruvate transport via diffusion (extracellular to periplasm), encoded by k141_174_116 or k141_184_7 or k141_275_166 or k141_42_112 or k141_48_17.
- Quinate [extracellular space] ⇌ Quinate [periplasm]. Quinate transport via diffusion (extracellular to periplasm), encoded by k141_174_116 or k141_184_7 or k141_42_112 or k141_48_17.
- Alpha-D-Ribose 5-phosphate [extracellular space] ⇌ Alpha-D-Ribose 5-phosphate [periplasm]. Ribose 5-phosphate transport via diffusion (extracellular to periplasm), encoded by k141_174_116 or k141_184_7 or k141_275_166 or k141_42_112 or k141_48_17.
- Raffinose [extracellular space] ⇌ Raffinose [periplasm]. Raffinose transport transport via diffusion extracellular to periplasm, encoded by k141_174_116 or k141_184_7 or k141_42_112 or k141_48_17.
- D-Ribose [extracellular space] ⇌ D-Ribose [periplasm]. Ribose transport via diffusion (extracellular to periplasm), encoded by k141_174_116 or k141_184_7 or k141_275_166 or k141_42_112 or k141_48_17.
- L-Rhamnose [extracellular space] ⇌ L-Rhamnose [periplasm]. L-rhamnose transport via diffusion (extracellular to periplasm), encoded by k141_174_116 or k141_184_7 or k141_275_166 or k141_42_112 or k141_48_17.
- Salmochelin-SX [extracellular space] ⇌ Salmochelin-SX [periplasm]. Salmochelin SX via diffusion extracellular to periplasm, encoded by k141_174_116 or k141_184_7 or k141_42_112 or k141_48_17.
- D-Sorbitol [extracellular space] ⇌ D-Sorbitol [periplasm]. D-sorbitol transport via diffusion (extracellular to periplasm), encoded by k141_174_116 or k141_184_7 or k141_275_166 or k141_42_112 or k141_48_17.
- Selenate [extracellular space] ⇌ Selenate [periplasm]. Selenate transport via diffusion (extracellular to periplasm), encoded by k141_174_116 or k141_184_7 or k141_42_112 or k141_48_17.
- L-Serine [extracellular space] ⇌ L-Serine [periplasm]. L-serine transport via diffusion (extracellular to periplasm), encoded by k141_174_116 or k141_184_7 or k141_275_166 or k141_42_112 or k141_48_17.
- Shikimate [extracellular space] ⇌ Shikimate [periplasm]. Shikimate transport via diffusion (extracellular to periplasm), encoded by k141_174_116 or k141_184_7 or k141_275_166 or k141_42_112 or k141_48_17.
- Selenite [extracellular space] ⇌ Selenite [periplasm]. Selenite transport via diffusion (extracellular to periplasm), encoded by k141_174_116 or k141_184_7 or k141_42_112 or k141_48_17.
- Sulfite [extracellular space] ⇌ Sulfite [periplasm]. Sulfite transport via diffusion (extracellular to periplasm), encoded by k141_174_116 or k141_184_7 or k141_275_166 or k141_42_112 or k141_48_17.
- Sulfate [extracellular space] ⇌ Sulfate [periplasm]. Sulfate transport via diffusion (extracellular to periplasm), encoded by k141_174_116 or k141_184_7 or k141_275_166 or k141_42_112 or k141_48_17.
- Spermidine [extracellular space] ⇌ Spermidine [periplasm]. Spermidine transport via diffusion (extracellular to periplasm), encoded by k141_174_116 or k141_184_7 or k141_275_166 or k141_42_112 or k141_48_17.
- Succinate [extracellular space] ⇌ Succinate [periplasm]. Succinate transport via diffusion (extracellular to periplasm), encoded by k141_174_116 or k141_184_7 or k141_275_166 or k141_42_112 or k141_48_17.
- Sucrose [extracellular space] ⇌ Sucrose [periplasm]. Sucrose transport transport via diffusion (extracellular to periplasm), encoded by k141_174_116 or k141_184_7 or k141_42_112 or k141_48_17.
- Sucrose [periplasm] → Sucrose [cytosol]. Sucrose transport via permease, encoded by k141_69_145.
- Sulfoacetate [extracellular space] ⇌ Sulfoacetate [periplasm]. Sulfoaceate transport via diffusion (extracellular to periplasm), encoded by k141_174_116 or k141_184_7 or k141_275_166 or k141_42_112 or k141_48_17.
- D-Tagatose [extracellular space] ⇌ D-Tagatose [periplasm]. D Tagatose transport via diffusion extracellular to periplasm, encoded by k141_174_116 or k141_184_7 or k141_42_112 or k141_48_17.
- D-tartrate [extracellular space] ⇌ D-tartrate [periplasm]. D-tartrate transport via diffusion (extracellular to periplasm), encoded by k141_174_116 or k141_184_7 or k141_42_112 or k141_48_17.
- L-tartrate [extracellular space] ⇌ L-tartrate [periplasm]. Tartrate transport via diffusion (extracellular to periplasm), encoded by k141_174_116 or k141_184_7 or k141_275_166 or k141_42_112 or k141_48_17.
- Taurine [extracellular space] ⇌ Taurine [periplasm]. Taurine transport via diffusion (extracellular to periplasm), encoded by k141_174_116 or k141_184_7 or k141_275_166 or k141_42_112 or k141_48_17.
- Thiocyanate [extracellular space] ⇌ Thiocyanate [periplasm]. Thiocyanate transport via diffusion (extracellular to periplasm), encoded by k141_174_116 or k141_184_7 or k141_275_166 or k141_42_112 or k141_48_17.
- Tetrathionate [extracellular space] ⇌ Tetrathionate [periplasm]. Tetrathionate transport via diffusion extracellular to periplasm, encoded by k141_174_116 or k141_184_7 or k141_42_112 or k141_48_17.
- Thymidine [extracellular space] ⇌ Thymidine [periplasm]. Thymidine transport via diffusion (extracellular to periplasm), encoded by k141_174_116 or k141_184_7 or k141_275_166 or k141_42_112 or k141_48_17.
- Thiamin [extracellular space] ⇌ Thiamin [periplasm]. Thiamine transport via diffusion (extracellular to periplasm), encoded by k141_174_116 or k141_184_7 or k141_275_166 or k141_42_112 or k141_48_17.
- L-Threonine O-3-phosphate [extracellular space] ⇌ L-Threonine O-3-phosphate [periplasm]. Phospho-L-threonine transport via diffusion (extracellular to periplasm), encoded by k141_174_116 or k141_184_7 or k141_275_166 or k141_42_112 or k141_48_17.
- L-Threonine [extracellular space] ⇌ L-Threonine [periplasm]. L-threonine transport via diffusion (extracellular to periplasm), encoded by k141_174_116 or k141_184_7 or k141_275_166 or k141_42_112 or k141_48_17.
- Thymine [extracellular space] ⇌ Thymine [periplasm]. Thymine transport via diffusion (extracellular to periplasm), encoded by k141_174_116 or k141_184_7 or k141_275_166 or k141_42_112 or k141_48_17.
- Trimethylamine N-oxide [extracellular space] ⇌ Trimethylamine N-oxide [periplasm]. Trimethylamine N-oxide transport via diffusion (extracellular to periplasm), encoded by k141_174_116 or k141_184_7 or k141_275_166 or k141_42_112 or k141_48_17.
- Trimethylamine [extracellular space] ⇌ Trimethylamine [periplasm]. Trimethylamine transport via diffusion (extracellular to periplasm), encoded by k141_174_116 or k141_184_7 or k141_275_166 or k141_42_112 or k141_48_17.
- Trehalose [extracellular space] ⇌ Trehalose [periplasm]. Trehalose transport via diffusion (extracellular to periplasm), encoded by k141_174_116 or k141_184_7 or k141_275_166 or k141_42_112 or k141_48_17.
- L-Tryptophan [extracellular space] ⇌ L-Tryptophan [periplasm]. L-tryptophan transport via diffusion (extracellular to periplasm), encoded by k141_174_116 or k141_184_7 or k141_275_166 or k141_42_112 or k141_48_17.
- Thiosulfate [extracellular space] ⇌ Thiosulfate [periplasm]. Thiosulfate transport via diffusion (extracellular to periplasm), encoded by k141_174_116 or k141_184_7 or k141_275_166 or k141_42_112 or k141_48_17.
- Tetracycline [extracellular space] ⇌ Tetracycline [periplasm]. Tetracycline transport via diffusion (extracellular to periplasm), encoded by k141_174_116 or k141_184_7 or k141_42_112 or k141_48_17.
- Tyramine [extracellular space] ⇌ Tyramine [periplasm]. Tyramine transport via diffusion (extracellular to periplasm), encoded by k141_174_116 or k141_184_7 or k141_275_166 or k141_42_112 or k141_48_17.
- Phosphotyrosine [extracellular space] ⇌ Phosphotyrosine [periplasm]. Phopho-L-tyrosine transport via diffusion (extracellular to periplasm), encoded by k141_174_116 or k141_184_7 or k141_275_166 or k141_42_112 or k141_48_17.
- L-Tyrosine [extracellular space] ⇌ L-Tyrosine [periplasm]. L-tyrosine transport via diffusion (extracellular to periplasm), encoded by k141_174_116 or k141_184_7 or k141_275_166 or k141_42_112 or k141_48_17.
- UDP-N-acetyl-D-glucosamine [extracellular space] ⇌ UDP-N-acetyl-D-glucosamine [periplasm]. UDP-N-acetyl-D-glucosamine transport via diffusion (extracellular to periplasm), encoded by k141_174_116 or k141_184_7 or k141_275_166 or k141_42_112 or k141_48_17.
- UDP-N-acetyl-D-galactosamine [extracellular space] ⇌ UDP-N-acetyl-D-galactosamine [periplasm]. UDP-N-acetyl-D-galactosamine transport via diffusion (extracellular to periplasm), encoded by k141_174_116 or k141_184_7 or k141_275_166 or k141_42_112 or k141_48_17.
- UDPgalactose [extracellular space] ⇌ UDPgalactose [periplasm]. UDPgalactose transport via diffusion (extracellular to periplasm), encoded by k141_174_116 or k141_184_7 or k141_275_166 or k141_42_112 or k141_48_17.
- UDP-D-glucuronate [extracellular space] ⇌ UDP-D-glucuronate [periplasm]. UDP-D-glucuronate transport via diffusion (extracellular to periplasm), encoded by k141_174_116 or k141_184_7 or k141_275_166 or k141_42_112 or k141_48_17.
- UDPglucose [extracellular space] ⇌ UDPglucose [periplasm]. UDPglucose transport via diffusion (extracellular to periplasm), encoded by k141_174_116 or k141_184_7 or k141_275_166 or k141_42_112 or k141_48_17.
- UMP [extracellular space] ⇌ UMP [periplasm]. UMP transport via diffusion (extracellular to periplasm), encoded by k141_174_116 or k141_184_7 or k141_275_166 or k141_42_112 or k141_48_17.
- Urate [extracellular space] ⇌ Urate [periplasm]. Uric acid transport, encoded by k141_174_116 or k141_184_7 or k141_42_112 or k141_48_17.
- Uracil [extracellular space] ⇌ Uracil [periplasm]. Uracil transport via diffusion (extracellular to periplasm), encoded by k141_174_116 or k141_184_7 or k141_275_166 or k141_42_112 or k141_48_17.
- Urea [extracellular space] ⇌ Urea [periplasm]. Urea transport via diffusion (extracellular to periplasm), encoded by k141_174_116 or k141_184_7 or k141_275_166 or k141_42_112 or k141_48_17.
- L-Valine [extracellular space] ⇌ L-Valine [periplasm]. L-valine transport via diffusion (extracellular to periplasm), encoded by k141_174_116 or k141_184_7 or k141_275_166 or k141_42_112 or k141_48_17.
- Xanthine [extracellular space] ⇌ Xanthine [periplasm]. Xanthine transport via diffusion (extracellular to periplasm), encoded by k141_174_116 or k141_184_7 or k141_275_166 or k141_42_112 or k141_48_17.
- Xanthosine 5'-phosphate [extracellular space] ⇌ Xanthosine 5'-phosphate [periplasm]. XMP transport via diffusion (extracellular to periplasm), encoded by k141_174_116 or k141_184_7 or k141_275_166 or k141_42_112 or k141_48_17.
- Xanthosine [extracellular space] ⇌ Xanthosine [periplasm]. Xanthosine transport via diffusion (extracellular to periplasm), encoded by k141_174_116 or k141_184_7 or k141_275_166 or k141_42_112 or k141_48_17.
- L-Xylulose [extracellular space] ⇌ L-Xylulose [periplasm]. L-xylulose transport via diffusion (extracellular to periplasm), encoded by k141_174_116 or k141_184_7 or k141_275_166 or k141_42_112 or k141_48_17.
- D-Xylose [extracellular space] ⇌ D-Xylose [periplasm]. D-xylose transport via diffusion (extracellular to periplasm), encoded by k141_174_116 or k141_184_7 or k141_275_166 or k141_42_112 or k141_48_17.
- Zinc [extracellular space] ⇌ Zinc [periplasm]. Zinc (Zn+2) transport via diffusion (extracellular to periplasm), encoded by k141_174_116 or k141_184_7 or k141_275_166 or k141_42_112 or k141_48_17.